Histidine metabolism in an organism or community that the file does not name
Subsystem of bin5.mdl (vicru93/Community-scale-metabolic-modelling-in-AD), a genome-scale metabolic model of an organism or community that the file does not name. It holds 10 reactions and 6 genes.
The model file names no subsystems; reactions are grouped by the subsystem or pathway that their identifiers have in BiGG, VMH, KEGG or MetaCyc, so a group may be only a fragment of its pathway.

reaction | equation | compartment | EC | gene rule | PMID
rxn00789_c0: 1-(5-phospho-D-ribosyl)-ATP:diphosphate phospho-alpha-D-ribosyl-transferase | ATP + PRPP -> PPi + H+ + Phosphoribosyl-ATP | cytosol | 2.4.2.17 | bin5.fa_assembly.RAST.CDS.1429 and bin5.fa_assembly.RAST.CDS.1429_mRNA | -
rxn02834_c0: Phosphoribosyl-ATP pyrophosphohydrolase | H2O + Phosphoribosyl-ATP -> PPi + 2 H+ + Phosphoribosyl-AMP | cytosol | 3.6.1.31 | - | -
rxn02835_c0: 1-(5-phospho-D-ribosyl)-AMP 1,6-hydrolase | Phosphoribosyl-AMP + H2O -> phosphoribosylformiminoaicar-phosphate | cytosol | 3.5.4.19 | - | -
rxn03175_c0: N-(5'-Phospho-D-ribosylformimino)-5-amino-1- (5''-phospho-D-ribosyl)-4-imidazolecarboxamide ketol-isomerase | H+ + phosphoribosylformiminoaicar-phosphate -> phosphoribulosylformimino-AICAR-phosphate | cytosol | 5.3.1.16 | - | -
rxn03135_c0: Imidazole-glycerol-3-phosphate synthase | L-Glutamine + phosphoribulosylformimino-AICAR-phosphate -> L-Glutamate + 2 H+ + D-erythro-imidazol-glycerol-phosphate + AICAR | cytosol | 4.1.3.-, 2.4.2.-, 4.3.2.10 | bin5.fa_assembly.RAST.CDS.851_mRNA and bin5.fa_assembly.RAST.CDS.851 | -
rxn02320_c0: 5-Amino-2-oxopentanoate:2-oxoglutarate aminotransferase | imidazole acetol-phosphate + L-Glutamate -> L-histidinol-phosphate + 2-Oxoglutarate | cytosol | 2.6.1.9 | - | -
rxn02160_c0: L-Histidinol-phosphate phosphohydrolase | H2O + L-histidinol-phosphate -> L-Histidinol + Phosphate | cytosol | 3.1.3.15 | - | -
rxn00859_c0: L-Histidinol:NAD+ oxidoreductase | H2O + 2 NAD + L-Histidinol -> 2 NADH + 3 H+ + L-Histidine | cytosol | 1.1.1.23 | - | -
rxn02473_c0: D-erythro-1-(Imidazol-4-yl)glycerol 3-phosphate hydro-lyase | D-erythro-imidazol-glycerol-phosphate -> H2O + imidazole acetol-phosphate | cytosol | 4.2.1.19 | - | -
rxn02853_c0: Imidazole acetaldehyde:NAD+ oxidoreductase | H2O + NAD + Imidazole acetaldehyde -> NADH + 2 H+ + 4-Imidazoleacetate | cytosol | 1.2.1.3 | bin5.fa_assembly.RAST.CDS.193_mRNA and bin5.fa_assembly.RAST.CDS.193 | -

Genes: bin5.fa_assembly.RAST.CDS.1429, bin5.fa_assembly.RAST.CDS.1429_mRNA, bin5.fa_assembly.RAST.CDS.851_mRNA, bin5.fa_assembly.RAST.CDS.851, bin5.fa_assembly.RAST.CDS.193_mRNA, bin5.fa_assembly.RAST.CDS.193